Generated by homology with MetaCyc database (JunGeng/Microbiota-D3): L-citrulline biosynthesis
Organism: Clostridiales bacterium
4 reactions and 7 genes.

1. ornithine aminotransferase;ornithine delta-transaminase;ornithine delta-aminotransferase;ornithine-delta-aminotransferase (ORNITHINE-GLU-AMINOTRANSFERASE-RXN), EC 2.6.1.13
   2-oxoglutarate + L-ornithine <=> L-glutamate + L-glutamate-5-semialdehyde  (system)
   Genes: WP_008721417.1
   Rhea 25160; KEGG R00667

2. glutamate 5-kinase;gamma-glutamyl kinase (GLUTKIN-RXN), EC 2.7.2.11
   ATP + L-glutamate => ADP + gamma-L-glutamyl 5-phosphate  (system)
   Genes: WP_008725384.1
   Rhea 14878; KEGG R00239

3. glutamate-5-semialdehyde dehydrogenase;gamma-glutamyl phosphate reductase (GLUTSEMIALDEHYDROG-RXN), EC 1.2.1.41
   gamma-L-glutamyl 5-phosphate + NADPH + H+ => L-glutamate-5-semialdehyde + NADP+ + phosphate  (system)
   Genes: WP_008725396.1
   Rhea 19543; KEGG R03313

4. L-ornithine carbamoyltransferase;ornithine carbamoyltransferase, catabolic (ORNCARBAMTRANSFER-RXN), EC 2.1.3.3
   carbamoyl phosphate + L-ornithine <=> L-citrulline + H+ + phosphate  (system)
   Genes: WP_008717722.1 or WP_025482606.1 or WP_025482646.1 or WP_040380034.1
   Rhea 19516; KEGG R01398